One subsystem of Path2Models BMID000000141486, a genome-scale metabolic model of Methanothermobacter marburgensis (strain DSM 2133 / 14651 / NBRC 100331 / OCM 82 / Marburg): 4 reactions and 3 genes.
The model assigns no subsystems; reactions are grouped by the KEGG pathway of their KEGG reaction, so a group may be only a fragment of its pathway. Arrows are two-way because the pipeline did not curate directions.

reaction | equation | compartment | EC | gene rule | PMID
CDP-diacylglycerol:L-serine 3-phosphatidyltransferase | H(+) + CMP + 3-sn-phosphatidyl-L-serine <-> a CDP-diacylglycerol + L-serine | intracellular | 2.7.8.8 | MTBMA_RS06885 [MTBMA_c14090] | -
CDP-diacylglycerol:sn-glycerol-3-phosphate 3-phosphatidyltransferase | H(+) + CMP + 3-(3-sn-phosphatidyl)-sn-glycerol 1-phosphate <-> a CDP-diacylglycerol + sn-glycerol 3-phosphate(2-) | intracellular | 2.7.8.5 | pgsA [MTBMA_c02690] | -
L-1-phosphatidylethanolamine:L-serine phosphatidyltransferase | ethanolamine + 3-sn-phosphatidyl-L-serine <-> sn-glycero-3-phosphoethanolamine zwitterion + L-serine | intracellular | 2.7.8.29 | MTBMA_RS06880 [MTBMA_c14080] | -
Phsophatidyl-L-serine carboxy-lyase | H(+) + 3-sn-phosphatidyl-L-serine <-> CO(2) + sn-glycero-3-phosphoethanolamine zwitterion | intracellular | 4.1.1.65 | MTBMA_RS06880 [MTBMA_c14080] | -

Subsystem: Glycerophospholipid metabolism